Cardiolipin Biosynthesis CL(22:5(7Z,10Z,13Z,16Z,19Z)/22:6(4Z,7Z,10Z,13Z,16Z,19Z)/22:6(4Z,7Z,10Z,13Z,16Z,19Z)/18:1(9Z)) (SMP0080347, PW081363)

Organism: Bos taurus
Category: Metabolic

Description:
Cardiolipin (CL) is an important component of the inner mitochondrial membrane where it constitutes about 20% of the total lipid composition. It is essential for the optimal function of numerous enzymes that are involved in mitochondrial energy metabolism. (Wikipedia) Cardiolipin biosynthesis occurs mainly in the mitochondria, but there also exists an alternative synthesis route for CDP-diacylglycerol that takes place in the endoplasmic reticulum. This second route may supplement this pathway. All membrane-localized enzymes are coloured dark green in the image. First, dihydroxyacetone phosphate (or glycerone phosphate) from glycolysis is used by the cytosolic enzyme glycerol-3-phosphate dehydrogenase [NAD(+)] to synthesize sn-glycerol 3-phosphate. Second, the mitochondrial outer membrane enzyme glycerol-3-phosphate acyltransferase esterifies an acyl-group to the sn-1 position of sn-glycerol 3-phosphate to form 1-acyl-sn-glycerol 3-phosphate (lysophosphatidic acid or LPA). Third, the enzyme 1-acyl-sn-glycerol-3-phosphate acyltransferase converts LPA into phosphatidic acid (PA or 1,2-diacyl-sn-glycerol 3-phosphate) by esterifying an acyl-group to the sn-2 position of the glycerol backbone. PA is then transferred to the inner mitochondrial membrane to continue cardiolipin synthesis. Fourth, magnesium-dependent phosphatidate cytidylyltransferase catalyzes the conversion of PA into CDP-diacylglycerol. Fifth, CDP-diacylglycerol--glycerol-3-phosphate 3-phosphatidyltransferase synthesizes phosphatidylglycerophosphate (PGP). Sixth, phosphatidylglycerophosphatase and protein-tyrosine phosphatase dephosphorylates PGP to form phosphatidylglycerol (PG). Last, cardiolipin synthase catalyzes the synthesis of cardiolipin by transferring a phosphatidyl group from a second CDP-diacylglycerol to PG. It requires a divalent metal cation cofactor.

Steps:
1. NADH + Dihydroxyacetone phosphate + Hydrogen Ion => NAD + Glycerol 3-phosphate; catalyst: Glycerol-3-phosphate dehydrogenase [NAD(+)], cytoplasmic (GPD1)
2. Clupanodonoyl-CoA + Glycerol 3-phosphate => Coenzyme A + LPA(22:5(7Z,10Z,13Z,16Z,19Z)/0:0); catalyst: Dihydroxyacetone phosphate acyltransferase (GNPAT)
3. Docosahexaenoyl-CoA + LPA(22:5(7Z,10Z,13Z,16Z,19Z)/0:0) => Coenzyme A + PA(22:5(7Z,10Z,13Z,16Z,19Z)/22:6(4Z,7Z,10Z,13Z,16Z,19Z)); catalyst: 1-acyl-sn-glycerol-3-phosphate acyltransferase delta (AGPAT4)
4. Transport: PA(22:5(7Z,10Z,13Z,16Z,19Z)/22:6(4Z,7Z,10Z,13Z,16Z,19Z)) [Mitochondrial Outer Membrane] => PA(22:5(7Z,10Z,13Z,16Z,19Z)/22:6(4Z,7Z,10Z,13Z,16Z,19Z)) [Mitochondrial Inner Membrane]
5. Cytidine triphosphate + PA(22:5(7Z,10Z,13Z,16Z,19Z)/22:6(4Z,7Z,10Z,13Z,16Z,19Z)) => Pyrophosphate + CDP-DG(22:5(7Z,10Z,13Z,16Z,19Z)/22:6(4Z,7Z,10Z,13Z,16Z,19Z)); catalyst: Phosphatidate cytidylyltransferase 2 (CDS2); EC 2.7.7.41
6. CDP-DG(22:5(7Z,10Z,13Z,16Z,19Z)/22:6(4Z,7Z,10Z,13Z,16Z,19Z)) + Glycerol 3-phosphate => Cytidine monophosphate + PGP(22:5(7Z,10Z,13Z,16Z,19Z)/22:6(4Z,7Z,10Z,13Z,16Z,19Z)); catalyst: CDP-diacylglycerol--glycerol-3-phosphate 3-phosphatidyltransferase, mitochondrial (PGS1); EC 2.7.8.5
7. Water + PGP(22:5(7Z,10Z,13Z,16Z,19Z)/22:6(4Z,7Z,10Z,13Z,16Z,19Z)) => Phosphate + PG(22:5(7Z,10Z,13Z,16Z,19Z)/22:6(4Z,7Z,10Z,13Z,16Z,19Z)); catalyst: Protein tyrosine phosphatase, mitochondrial 1 (PTPMT1)
8. CDP-DG(22:6(4Z,7Z,10Z,13Z,16Z,19Z)/18:1(9Z)) + PG(22:5(7Z,10Z,13Z,16Z,19Z)/22:6(4Z,7Z,10Z,13Z,16Z,19Z)) => Cytidine monophosphate + CL(22:5(7Z,10Z,13Z,16Z,19Z)/22:6(4Z,7Z,10Z,13Z,16Z,19Z)/22:6(4Z,7Z,10Z,13Z,16Z,19Z)/18:1(9Z)); catalyst: CRLS1 protein (CRLS1)

Linked pathways:
Glycolysis via Dihydroxyacetone phosphate

Proteins:
Glycerol-3-phosphate dehydrogenase [NAD(+)], cytoplasmic (GPD1, Q5EA88); Phosphatidate cytidylyltransferase 2 (CDS2, A0JNC1); Dihydroxyacetone phosphate acyltransferase (GNPAT, A4IF87); CDP-diacylglycerol--glycerol-3-phosphate 3-phosphatidyltransferase, mitochondrial (PGS1, Q2KJ28); CRLS1 protein (CRLS1, A5PJS7); Protein tyrosine phosphatase, mitochondrial 1 (PTPMT1, Q2NKZ7); 1-acyl-sn-glycerol-3-phosphate acyltransferase delta (AGPAT4, Q5E9R2)

Metabolites:
CDP-DG(22:5(7Z,10Z,13Z,16Z,19Z)/22:6(4Z,7Z,10Z,13Z,16Z,19Z)); CDP-DG(22:6(4Z,7Z,10Z,13Z,16Z,19Z)/18:1(9Z)); CL(22:5(7Z,10Z,13Z,16Z,19Z)/22:6(4Z,7Z,10Z,13Z,16Z,19Z)/22:6(4Z,7Z,10Z,13Z,16Z,19Z)/18:1(9Z)); Clupanodonoyl-CoA; Coenzyme A; Cytidine monophosphate; Cytidine triphosphate; Dihydroxyacetone phosphate; Docosahexaenoyl-CoA; Glycerol 3-phosphate; Hydrogen Ion; LPA(22:5(7Z,10Z,13Z,16Z,19Z)/0:0); NAD; NADH; PA(22:5(7Z,10Z,13Z,16Z,19Z)/22:6(4Z,7Z,10Z,13Z,16Z,19Z)); PG(22:5(7Z,10Z,13Z,16Z,19Z)/22:6(4Z,7Z,10Z,13Z,16Z,19Z)); PGP(22:5(7Z,10Z,13Z,16Z,19Z)/22:6(4Z,7Z,10Z,13Z,16Z,19Z)); Phosphate; Pyrophosphate; Water